Lactobacillus plantarum strain P76 (Tjmoutinho/Lactobacillus): Thiamine metabolism
Organism: Lactiplantibacillus plantarum
8 reactions and 7 genes.
The model file names no subsystems; reactions are grouped by the subsystem or pathway that their identifiers have in BiGG, VMH, KEGG or MetaCyc, so a group may be only a fragment of its pathway.

1. ATP:thiamine diphosphotransferase (rxn00440_c), EC 2.7.6.2
   ATP + Thiamin <-> AMP + TPP + H+  (cytosol)
   Genes: 1590_._335_._peg_._117

2. ATP:thiamin-phosphate phosphotransferase (rxn00438_c), EC 2.7.4.16
   ATP + H+ + Thiamine phosphate <-> ADP + TPP  (cytosol)
   Genes: 1590_._335_._peg_._214

3. Thiamin hydrolase (rxn01537_c), EC 3.5.99.2
   H2O + Thiamin -> H+ + Toxopyrimidine + 4-Methyl-5--2-hydroxyethyl-thiazole  (cytosol)
   Genes: 1590_._335_._peg_._988

4. ATP:4-amino-5-hydroxymethyl-2-methylpyrimidine 5-phosphotransferase (rxn02484_c), EC 2.7.1.49
   ATP + Toxopyrimidine <-> ADP + H+ + 4-Amino-5-phosphomethyl-2-methylpyrimidine  (cytosol)
   Genes: 1590_._335_._peg_._886

5. ATP:4-amino-2-methyl-5-phosphomethylpyrimidine phosphotransferase (rxn03108_c), EC 2.7.4.7
   ATP + H+ + 4-Amino-5-phosphomethyl-2-methylpyrimidine <-> ADP + 4-Amino-2-methyl-5-diphosphomethylpyrimidine  (cytosol)
   Genes: 1590_._335_._peg_._886

6. 2-methyl-4-amino-5-hydroxymethylpyrimidine-diphosphate:4-methyl-5-(2-phosphoethyl)-thiazole 2-methyl-4-aminopyridine-5-methenyltransferase (rxn02305_c), EC 2.5.1.3
   4-Methyl-5--2-phosphoethyl-thiazole + 4-Amino-2-methyl-5-diphosphomethylpyrimidine <-> PPi + Thiamine phosphate  (cytosol)
   Genes: 1590_._335_._peg_._887

7. ATP:4-methyl-5-(2-hydroxyethyl)-thiazole 2-phosphotransferase (rxn03075_c), EC 2.7.1.50
   ATP + 4-Methyl-5--2-hydroxyethyl-thiazole <-> ADP + H+ + 4-Methyl-5--2-phosphoethyl-thiazole  (cytosol)
   Genes: 1590_._335_._peg_._885

8. 1-Deoxy-D-xylulose-5-phosphate pyruvate-lyase (carboxylating) (rxn03909_c), EC 2.2.1.7
   Pyruvate + H+ + Glyceraldehyde3-phosphate -> CO2 + 1-deoxy-D-xylulose5-phosphate  (cytosol)
   Genes: 1590_._335_._peg_._1667